# Nitrogen metabolism - Bacillus sp. FCW2
KEGG pathway bafc00910
Organism: Bacillus sp. FCW2 (Prokaryotes > Bacteria > Bacilli > Bacillus)
Projected from a reference pathway through KEGG orthologs, so not all of it need apply to this organism.
Only part of this genome's gene assignments is listed here.
Class: Metabolism > Energy metabolism

[Assimilatory nitrate reduction, nitrate => ammonia (module M00531, complete in this genome)]
(1) Nitrate <=> Nitrite. Nitrite + Acceptor + H2O <=> Nitrate + Reduced acceptor (R00798, EC 1.7.99.-). Catalysed by nitrate reductase / nitrite oxidoreductase, beta subunit: narH (K3G25_12860); nitrate reductase gamma subunit: narI (K3G25_12850).
(2) Nitrite => Ammonia. Ammonia + 3 NAD+ + 2 H2O <=> Nitrite + 3 NADH + 3 H+ (R00787, EC 1.7.1.4). Catalysed by nitrite reductase [NAD(P)H] small subunit: nirD (K3G25_15400); nitrite reductase [NAD(P)H] large subunit: nasD (K3G25_15405), nirB (K3G25_15415). Alternatively: Ammonia + 3 NADP+ + 2 H2O <=> Nitrite + 3 NADPH + 3 H+ (R00789, EC 1.7.1.4). Catalysed by nitrite reductase [NAD(P)H] small subunit: nirD; nitrite reductase [NAD(P)H] large subunit: nasD, nirB.

[Further reactions]
- Nitrate => Nitrite. Nitrate + Hydroquinone <=> Nitrite + Quinone + H2O (R09497, EC 1.7.5.1). Catalysed by nitrate reductase / nitrite oxidoreductase, beta subunit: narH; nitrate reductase gamma subunit: narI.
- Ammonia => L-Glutamine. ATP + L-Glutamate + Ammonia <=> ADP + Orthophosphate + L-Glutamine (R00253, EC 6.3.1.2). Catalysed by glutamine synthetase: glnA (K3G25_09040).
- L-Glutamate <=> Ammonia. L-Glutamate + NAD+ + H2O <=> 2-Oxoglutarate + Ammonia + NADH + H+ (R00243, EC 1.4.1.2). Catalysed by glutamate dehydrogenase: gudB (K3G25_06915).
- L-Glutamate <=> Ammonia. L-Glutamate + NADP+ + H2O <=> 2-Oxoglutarate + Ammonia + NADPH + H+ (R00248, EC 1.4.1.13). Catalysed by glutamate synthase (NADPH) large chain: gltB (K3G25_20030); glutamate synthase (NADPH) small chain: gltD (K3G25_20035).
- L-Glutamine => L-Glutamate. 2 L-Glutamate + NADP+ <=> L-Glutamine + 2-Oxoglutarate + NADPH + H+ (R00114, EC 1.4.1.13). Catalysed by glutamate synthase (NADPH) large chain: gltB; glutamate synthase (NADPH) small chain: gltD.

[Modules complete in this genome]
- Assimilatory nitrate reduction, nitrate => ammonia (M00531)
